One subsystem of output_orthofinder_from_IAI1 (PaulineGHG/aucomana), a genome-scale metabolic model of an organism or community that the file does not name: 7 reactions and 11 genes.

- D-sedoheptulose 7-phosphate + D-glyceraldehyde 3-phosphate <=> D-ribose 5-phosphate + D-xylulose 5-phosphate in the cytosol. transketolase 2, thiamin-binding, encoded by (LF82_586 and LF82_2271) or (LF82_2270).
- D-ribose 5-phosphate <=> D-ribulose 5-phosphate in the cytosol. ribose 5-phosphate isomerase, constitutive, encoded by LF82_1922.
- D-ribulose 5-phosphate <=> D-xylulose 5-phosphate in the cytosol. D-ribulose-5-phosphate 3-epimerase, encoded by LF82_1920.
- D-erythrose 4-phosphate + D-xylulose 5-phosphate <=> β-D-fructofuranose 6-phosphate + D-glyceraldehyde 3-phosphate in the cytosol. transketolase 2, thiamin-binding, encoded by (LF82_586 and LF82_2271) or (LF82_2270).
- ATP + β-D-fructofuranose 6-phosphate => H+ + ADP + β-D-fructose 1,6-bisphosphate in the cytosol. 6-phosphofructokinase II, encoded by (LF82_1620) or (LF82_1619).
- β-D-fructose 1,6-bisphosphate <=> glycerone phosphate + D-glyceraldehyde 3-phosphate in the cytosol. fructose-bisphosphate aldolase, class II, encoded by (LF82_0623) or (LF82_0624).
- D-sedoheptulose 7-phosphate + D-glyceraldehyde 3-phosphate <=> β-D-fructofuranose 6-phosphate + D-erythrose 4-phosphate in the cytosol. transaldolase A, encoded by (LF82_2215) or (LF82_2216).

Genes: LF82_586, LF82_2271, LF82_2270, LF82_1620, LF82_1619, LF82_0623, LF82_0624, LF82_1922, LF82_1920, LF82_2215, LF82_2216

Subsystem: formaldehyde assimilation II (assimilatory RuMP Cycle)